One subsystem of BiGGr 562_28744, a genome-scale metabolic model of Escherichia coli (genome 562.28744): 17 reactions and 19 genes.
The model file names no subsystems; reactions are grouped by the subsystem or pathway that their identifiers have in BiGG, VMH, KEGG or MetaCyc, so a group may be only a fragment of its pathway.

1. allantoinase, EC 3.5.2.5
   1-(5-hydroxy-2-oxo-2,3-dihydroimidazol-4-yl)urea + H2O => allantoate + hydron  (cytosol)
   Genes: BEBKPJDD_03818

2. Allantoate amidinohydrolase
   allantoate + H2O + 2 hydron => CO2 + ammonium + (S)-2-ureidoglycine zwitterion  (cytosol)
   Genes: BEBKPJDD_03814

3. ureidoglycine aminohydrolase
   H2O + (S)-2-ureidoglycine zwitterion => ammonium + (-)-ureidoglycolate  (cytosol)
   Genes: BEBKPJDD_03815

4. Ureidoglycolate hydrolase, EC 3.5.1.116, 3.5.3.19
   H2O + 2 hydron + (-)-ureidoglycolate => CO2 + glyoxylate + 2 ammonium  (cytosol)
   Genes: BEBKPJDD_03824

5. Cyanate aminohydrolase, EC 4.2.1.104
   cyanate + hydrogencarbonate + 3 hydron => 2 CO2 + ammonium  (cytosol)
   Genes: BEBKPJDD_03983

6. Carbamate kinase, EC 2.7.2.2
   ATP(4-) + CO2 + ammonium <=> ADP(3-) + carbamoyl phosphate(2-) + 2 hydron  (cytosol)
   Genes: BEBKPJDD_03809

7. NADH:flavorubredoxin oxidoreductase, EC 1.7.1.14
   hydron + NADH(2-) + 2 nitric oxide => H2O + dinitrogen oxide + NAD(1-)  (cytosol)
   Genes: BEBKPJDD_00859 and BEBKPJDD_00860

8. Nitrate reductase (Ubiquinol-8)
   nitrate [periplasm] + ubiquinol-8 [cytosol] => H2O [periplasm] + nitrite [periplasm] + ubiquinone-8 [cytosol]
   Genes: BEBKPJDD_01605 and BEBKPJDD_01608 and BEBKPJDD_01606 and (BEBKPJDD_01604 and BEBKPJDD_01607)

9. Nitrite Reductase (Menaquinole-8, periplasm)
   2 hydron [periplasm] + 3 menaquinol-8 [cytosol] + nitrite [periplasm] => 2 H2O [periplasm] + 3 menaquinone-8 [cytosol] + ammonium [periplasm]
   Genes: BEBKPJDD_04664 and BEBKPJDD_04663 and BEBKPJDD_04662 and BEBKPJDD_04661

10. Nitrite Reductase (Ubiquinole-8, periplasm)
   2 hydron [periplasm] + nitrite [periplasm] + 3 ubiquinol-8 [cytosol] => 2 H2O [periplasm] + ammonium [periplasm] + 3 ubiquinone-8 [cytosol]
   Genes: BEBKPJDD_04664 and BEBKPJDD_04663 and BEBKPJDD_04662 and BEBKPJDD_04661

11. Nitrate reductase (Menaquinol-8) (periplasm)
   menaquinol-8 [cytosol] + nitrate [periplasm] => H2O [periplasm] + menaquinone-8 [cytosol] + nitrite [periplasm]
   Genes: (BEBKPJDD_01604 and BEBKPJDD_01607) and BEBKPJDD_01608

12. nitric oxide dioxygenase, EC 1.14.12.17
   NADPH(4-) + 2 nitric oxide + 2 dioxygen => hydron + NADP(3-) + 2 nitrate  (cytosol)
   Genes: BEBKPJDD_01130

13. nitric oxide dioxygenase, EC 1.14.12.17
   NADH(2-) + 2 nitric oxide + 2 dioxygen => hydron + NAD(1-) + 2 nitrate  (cytosol)
   Genes: BEBKPJDD_01130

14. 4-(2-Aminoethyl)-1,2-benzenediol:oxygen oxidoreductase(deaminating)(flavin-containing), EC 1.4.3.21, 1.4.3.4, 1.4.9.2
   dopaminium(1+) + H2O + dioxygen => 3,4-dihydroxyphenylacetaldehyde + hydrogen peroxide + ammonium  (periplasm)
   Genes: BEBKPJDD_02633

15. Tyramine:oxygen oxidoreductase(deaminating)(flavin-containing) (periplasm), EC 1.4.3.21, 1.4.3.22, 1.4.3.4
   H2O + dioxygen + tyraminium => (4-hydroxyphenyl)acetaldehyde + hydrogen peroxide + ammonium  (periplasm)
   Genes: BEBKPJDD_02633

16. Phenethylamine oxidase, EC 1.4.3.21, 1.4.3.22, 1.4.3.4
   H2O + dioxygen + 2-phenylethanaminium => hydrogen peroxide + ammonium + phenylacetaldehyde  (periplasm)
   Genes: BEBKPJDD_02633

17. oxamate transcarbamoylase, EC 2.1.3.5
   oxalurate + phosphate => carbamoyl phosphate(2-) + oxamate  (cytosol)

Genes: BEBKPJDD_03818, BEBKPJDD_03983, BEBKPJDD_03824, BEBKPJDD_03809, BEBKPJDD_01605, BEBKPJDD_01608, BEBKPJDD_01606, BEBKPJDD_01604, BEBKPJDD_01607, BEBKPJDD_01130, BEBKPJDD_00859, BEBKPJDD_00860, BEBKPJDD_02633, BEBKPJDD_04664, BEBKPJDD_04663, BEBKPJDD_04662, BEBKPJDD_04661, BEBKPJDD_03814, BEBKPJDD_03815

Subsystem: Nitrogen Metabolism